Organism: Homo sapiens
Category: Metabolic

## Description
A triglyceride (TG, triacylglycerol, TAG, or triacylglyceride) is an ester derived from glycerol and three fatty acids. Triglycerides are the main constituents of body fat in humans and other animals, as well as vegetable fat. They are also present in the blood to enable the bidirectional transference of adipose fat and blood glucose from the liver, and are a major component of human skin oils. (Wikipedia) De novo biosynthesis of triglycerides is also known as the phosphatidic acid pathway, and it is mainly associated with the liver and adipose tissue. All membrane-localized enzymes are coloured dark green in the image. First, dihydroxyacetone phosphate (or glycerone phosphate) from glycolysis is used by the cytosolic enzyme glycerol-3-phosphate dehydrogenase [NAD(+)] to synthesize sn-glycerol 3-phosphate. Second, the mitochondrial outer membrane enzyme glycerol-3-phosphate acyltransferase esterifies an acyl-group to the sn-1 position of sn-glycerol 3-phosphate to form 1-acyl-sn-glycerol 3-phosphate (lysophosphatidic acid or LPA). The next three steps are localized to the endoplasmic reticulum membrane. The enzyme 1-acyl-sn-glycerol-3-phosphate acyltransferase converts LPA into phosphatidic acid (1,2-diacyl-sn-glycerol 3-phosphate) by esterifying an acyl-group to the sn-2 position of the glycerol backbone. Next, magnesium-dependent phosphatidate phosphatase catalyzes the conversion of phosphatidic acid into diacylglycerol. Last, the enzyme diacylglycerol O-acyltransferase synthesizes triacylglycerol from diacylglycerol and a fatty acyl-CoA.

## Steps
1. NADH + Dihydroxyacetone phosphate + Hydrogen Ion => NAD + Glycerol 3-phosphate; enzyme: Glycerol-3-phosphate dehydrogenase [NAD(+)], cytoplasmic (GPD1)
2. Decanoyl-CoA + Glycerol 3-phosphate => Coenzyme A + LPA(10:0/0:0); enzyme: Glycerol-3-phosphate acyltransferase 1, mitochondrial (GPAM)
3. Palmityl-CoA + LPA(10:0/0:0) => Coenzyme A + PA(10:0/16:0); enzyme: 1-acyl-sn-glycerol-3-phosphate acyltransferase alpha (AGPAT1)
4. Water + PA(10:0/16:0) => DG(10:0/16:0/0:0) + Phosphate; enzyme: Phosphatidate phosphatase LPIN1 (LPIN1)
5. DG(10:0/16:0/0:0) + Isotetradecanoyl-CoA => Coenzyme A + TG(10:0/16:0/i-14:0); enzyme: Diacylglycerol O-acyltransferase 1 (DGAT1)

## Linked pathways
Glycolysis via Dihydroxyacetone phosphate

## Proteins
Glycerol-3-phosphate acyltransferase 1, mitochondrial (GPAM, Q9HCL2); Glycerol-3-phosphate dehydrogenase [NAD(+)], cytoplasmic (GPD1, P21695); 1-acyl-sn-glycerol-3-phosphate acyltransferase alpha (AGPAT1, Q99943); Diacylglycerol O-acyltransferase 1 (DGAT1, O75907); Phosphatidate phosphatase LPIN1 (LPIN1, Q14693)

## Metabolites
Coenzyme A; DG(10:0/16:0/0:0); Decanoyl-CoA; Dihydroxyacetone phosphate; Glycerol 3-phosphate; Hydrogen Ion; Isotetradecanoyl-CoA; LPA(10:0/0:0); NAD; NADH; PA(10:0/16:0); Palmityl-CoA; Phosphate; TG(10:0/16:0/i-14:0); Water

## References
PMID 18238778, PMID 21873652, PMID 16214399, PMID 8944226, PMID 24549054, PMID 7772607, PMID 14702039, PMID 17974005

Pathway: De Novo Triacylglycerol Biosynthesis TG(10:0/16:0/i-14:0) (SMP0031793, PW032692)